Lactobacillus johnsonii strain 117q (Tjmoutinho/Lactobacillus): Pyrimidine metabolism
Organism: Lactobacillus johnsonii
37 reactions and 35 genes.
The model file names no subsystems; reactions are grouped by the subsystem or pathway that their identifiers have in BiGG, VMH, KEGG or MetaCyc, so a group may be only a fragment of its pathway.

reaction | equation | compartment | EC | gene rule | PMID
rxn00364_c: ATP:CMP phosphotransferase | ATP + CMP + H+ <=> ADP + CDP | cytosol | 2.7.4.14, 2.7.4.25 | 33959_._331_._peg_._1026 | -
rxn06076_c: 2'-Deoxycytidine diphosphate:oxidized-thioredoxin 2'-oxidoreductase | CDP + trdrd => H2O + dCDP + trdox | cytosol | 1.17.4.1 | 33959_._331_._peg_._1350 | -
rxn01219_c: ATP:dCMP phosphotransferase | ATP + H+ + dCMP <=> ADP + dCDP | cytosol | 2.7.4.14, 2.7.4.25 | 33959_._331_._peg_._1026 | -
rxn05289_c: NADPH:oxidized-thioredoxin oxidoreductase | NADPH + H+ + trdox <=> NADP + trdrd | cytosol | 1.6.4.5, 1.8.1.9 | 33959_._331_._peg_._540 or 33959_._331_._peg_._685 | -
rxn05235_c: 2'-Deoxyuridine 5'-triphosphate:oxydized-thioredoxin 2'-oxidoreductase | CTP + trdrd => H2O + dCTP + trdox | cytosol | 1.17.4.2 | 33959_._331_._peg_._151 | -
rxn05236_c: 2'-Deoxyuridine 5'-triphosphate:oxydized-thioredoxin 2'-oxidoreductase | UTP + trdrd => H2O + dUTP + trdox | cytosol | 1.17.4.2 | 33959_._331_._peg_._151 | -
rxn01519_c: dUTP nucleotidohydrolase | H2O + dUTP => PPi + 2 H+ + dUMP | cytosol | 3.6.1.19, 3.6.1.23 | 33959_._331_._peg_._254 | -
rxn01518_c: ATP:deoxyuridine 5'-phosphotransferase | ATP + Deoxyuridine <=> ADP + H+ + dUMP | cytosol | 2.7.1.21 | 33959_._331_._peg_._1791 | -
rxn01517_c: ATP:dUMP phosphotransferase | ATP + H+ + dUMP <=> ADP + dUDP | cytosol | 2.7.4.4, 2.7.4.9 | 33959_._331_._peg_._1507 | -
rxn01520_c: 5,10-Methylenetetrahydrofolate:dUMP C-methyltransferase | 5-10-Methylenetetrahydrofolate + dUMP => dTMP + Dihydrofolate | cytosol | 2.1.1.45 | 33959_._331_._peg_._894 | -
rxn01143_c: ATP:thymidine 5'-phosphotransferase | ATP + Thymidine <=> ADP + H+ + dTMP | cytosol | 2.7.1.21 | 33959_._331_._peg_._1791 | -
rxn01513_c: ATP:dTMP phosphotransferase | ATP + H+ + dTMP <=> ADP + dTDP | cytosol | 2.7.4.12, 2.7.4.13, 2.7.4.9 | 33959_._331_._peg_._223 | -
rxn06075_c: 2'-Deoxyuridine 5'-diphosphate:oxidized-thioredoxin 2'-oxidoreductase | UDP + trdrd => H2O + dUDP + trdox | cytosol | 1.17.4.1 | 33959_._331_._peg_._1350 | -
rxn01217_c: dCMP aminohydrolase | H2O + H+ + dCMP => NH3 + dUMP | cytosol | 3.5.4.12 | 33959_._331_._peg_._1037 or 33959_._331_._peg_._1245 | -
rxn01362_c: Orotidine-5'-phosphate:diphosphate phospho-alpha-D-ribosyl-transferase | PRPP + Orotate => PPi + H+ + Orotidylic acid | cytosol | 2.4.2.10 | 33959_._331_._peg_._763 | -
rxn00710_c: orotidine-5'-phosphate carboxy-lyase (UMP-forming) | H+ + Orotidylic acid => CO2 + UMP | cytosol | 4.1.1.23 | 33959_._331_._peg_._762 | -
rxn00713_c: GTP:uridine 5'-phosphotransferase | GTP + Uridine <=> GDP + H+ + UMP | cytosol | 2.7.1.48 | 33959_._331_._peg_._12 | -
rxn00119_c: ATP:UMP phosphotransferase | ATP + H+ + UMP <=> ADP + UDP | cytosol | 2.7.4.14, 2.7.4.22, 2.7.4.4 | 33959_._331_._peg_._1129 or 33959_._331_._peg_._1507 | -
rxn00709_c: ATP:uridine 5'-phosphotransferase | ATP + Uridine <=> ADP + H+ + UMP | cytosol | 2.7.1.48 | 33959_._331_._peg_._12 | -
rxn00715_c: ITP:uridine 5'-phosphotransferase | ITP + Uridine <=> H+ + IDP + UMP | cytosol | 2.7.1.48 | 33959_._331_._peg_._12 | -
rxn00707_c: ITP:cytidine 5'-phosphotransferase | ITP + Cytidine <=> CMP + H+ + IDP | cytosol | 2.7.1.48 | 33959_._331_._peg_._1026 | -
rxn01465_c: (S)-Dihydroorotate amidohydrolase | H2O + S-Dihydroorotate <=> H+ + N-Carbamoyl-L-aspartate | cytosol | 3.5.2.3 | 33959_._331_._peg_._758 | -
rxn00369_c: GTP:cytidine 5'-phosphotransferase | GTP + Cytidine <=> GDP + CMP + H+ | cytosol | 2.7.1.-, 2.7.1.48 | 33959_._331_._peg_._12 | -
rxn02762_c: 2',3'-Cyclic CMP 3'-nucleotidohydrolase | H2O + 2',3'-Cyclic CMP => H+ + 3'-CMP | cytosol | 3.1.4.16 | 33959_._331_._peg_._1040 | -
rxn02522_c: 2',3'-Cyclic UMP 3'-nucleotidohydrolase | H2O + 2',3'-Cyclic UMP => H+ + 3'-UMP | cytosol | 3.1.4.16 | 33959_._331_._peg_._1040 | -
rxn00412_c: UTP:L-glutamine amido-ligase (ADP-forming) | H2O + ATP + L-Glutamine + UTP => ADP + Phosphate + L-Glutamate + CTP + 2 H+ | cytosol | 6.3.4.2 | 33959_._331_._peg_._1221 | -
rxn00410_c: UTP:ammonia ligase(ADP-forming) | ATP + NH3 + UTP <=> ADP + Phosphate + CTP + 2 H+ | cytosol | 6.3.4.2 | 33959_._331_._peg_._1221 | -
rxn00414_c: hydrogen-carbonate:L-glutamine amido-ligase (ADP-forming, carbamate-phosphorylating) | H2O + 2 ATP + L-Glutamine + H2CO3 => 2 ADP + Phosphate + L-Glutamate + 2 H+ + Carbamoylphosphate | cytosol | 6.3.5.5 | (33959_._331_._peg_._1416 or 33959_._331_._peg_._756) and (33959_._331_._peg_._1417 or 33959_._331_._peg_._757) | -
rxn01018_c: Carbamoyl-phosphate:L-aspartate carbamoyltransferase | L-Aspartate + Carbamoylphosphate => Phosphate + H+ + N-Carbamoyl-L-aspartate | cytosol | 2.1.3.2 | 33959_._331_._peg_._759 | -
rxn00365_c: ATP:cytidine 5'-phosphotransferase | ATP + Cytidine <=> ADP + CMP + H+ | cytosol | 2.7.1.-, 2.7.1.213, 2.7.1.48 | 33959_._331_._peg_._12 | -
rxn00368_c: UTP:cytidine 5'-phosphotransferase | UTP + Cytidine <=> UDP + CMP + H+ | cytosol | 2.7.1.48 | 33959_._331_._peg_._12 | -
rxn01800_c: Deoxycytidine aminohydrolase | H2O + H+ + Deoxycytidine => NH3 + Deoxyuridine | cytosol | 3.5.4.14, 3.5.4.5 | 33959_._331_._peg_._1447 or 33959_._331_._peg_._1514 | -
rxn01799_c: deoxyuridine:orthophosphate 2-deoxy-D-ribosyltransferase | Phosphate + Deoxyuridine <=> Uracil + deoxyribose-1-phosphate | cytosol | 2.4.2.1, 2.4.2.23, 2.4.2.3 | 33959_._331_._peg_._130 | -
rxn00776_c: uracil hydro-lyase (adding D-ribose 5-phosphate;pseudouridine-5'-phosphate-forming) | Uracil + ribose-5-phosphate => H2O + Pseudouridine 5'-phosphate | cytosol | 3.2.-.-, 4.2.1.70 | 33959_._331_._peg_._1029 and 33959_._331_._peg_._1418 and 33959_._331_._peg_._1763 | -
rxn00711_c: UMP:diphosphate phospho-alpha-D-ribosyltransferase | Uracil + PRPP => PPi + H+ + UMP | cytosol | 2.4.2.9 | (33959_._331_._peg_._755 or 33959_._331_._peg_._760) and 33959_._331_._peg_._1787 | -
rxn01366_c: Uridine:phosphate alpha-D-ribosyltransferase | Phosphate + Uridine <=> Uracil + Ribose 1-phosphate | cytosol | 2.4.2.2, 2.4.2.3 | 33959_._331_._peg_._1449 or 33959_._331_._peg_._1450 | -
rxn01368_c: Cytidine aminohydrolase | H2O + H+ + Cytidine => NH3 + Uridine | cytosol | 3.5.4.5 | 33959_._331_._peg_._1447 or 33959_._331_._peg_._1514 | -